KBase model GCF_000827005.1: Phenylalanine, tyrosine and tryptophan biosynthesis
Organism: Streptomyces albus
19 reactions and 19 genes.
The model file names no subsystems; reactions are grouped by the subsystem or pathway that their identifiers have in BiGG, VMH, KEGG or MetaCyc, so a group may be only a fragment of its pathway.

- NADP + Pretyrosine => NADPH + CO2 + L-Tyrosine in the cytosol. L-arogenate:NADP+ oxidoreductase (EC 1.3.1.78, 1.3.1.79), encoded by SLNWT_RS00550 and SLNWT_RS28210.
- ATP + Shikimate <=> ADP + H+ + 3-phosphoshikimate in the cytosol. ATP:shikimate 3-phosphotransferase (EC 2.7.1.71), encoded by SLNWT_RS29750.
- Phosphoenolpyruvate + 3-phosphoshikimate <=> Phosphate + 5-O--1-Carboxyvinyl-3-phosphoshikimate in the cytosol. Phosphoenolpyruvate:3-phosphoshikimate 5-O-(1-carboxyvinyl)-transferase (EC 2.5.1.19), encoded by SLNWT_RS09685 and SLNWT_RS14990.
- 5-O--1-Carboxyvinyl-3-phosphoshikimate => Phosphate + Chorismate in the cytosol. 5-O-(1-Carboxyvinyl)-3-phosphoshikimate phosphate-lyase (chorismate-forming) (EC 4.2.3.5), encoded by SLNWT_RS29745.
- L-Glutamine + Chorismate => Pyruvate + L-Glutamate + H+ + Anthranilate in the cytosol. Chorismate pyruvate-lyase (amino-accepting) (EC 4.1.3.27), encoded by SLNWT_RS26970.
- Anthranilate + PRPP => PPi + H+ + N-5-phosphoribosyl-anthranilate in the cytosol. N-(5-Phospho-D-ribosyl)anthranilate:pyrophosphate phosphoribosyl-transferase (EC 2.4.2.18), encoded by SLNWT_RS26415.
- N-5-phosphoribosyl-anthranilate => 1-(2-carboxyphenylamino)-1-deoxyribulose 5-phosphate in the cytosol. N-(5-Phospho-beta-D-ribosyl)anthranilate ketol-isomerase (EC 5.3.1.24), no gene assigned.
- H+ + 1-(2-carboxyphenylamino)-1-deoxyribulose 5-phosphate => H2O + CO2 + Indoleglycerol phosphate in the cytosol. 1-(2-Carboxyphenylamino)-1-deoxy-D-ribulose-5-phosphate carboxy-lyase(cyclizing) (EC 4.1.1.48), encoded by SLNWT_RS26990.
- Indoleglycerol phosphate <=> Glyceraldehyde3-phosphate + indol in the cytosol. (1S,2R)-1-C-(indol-3-yl)glycerol 3-phosphate D-glyceraldehyde-3-phosphate-lyase (EC 4.1.2.8, 4.2.1.20), encoded by SLNWT_RS27005 and SLNWT_RS27000.
- L-Serine + indol => H2O + L-Tryptophan in the cytosol. L-serine hydro-lyase (adding indole; L-tryptophan-forming) (EC 4.2.1.122, 4.2.1.20), encoded by SLNWT_RS27005 and SLNWT_RS27000.
- Chorismate => Prephenate in the cytosol. Chorismate pyruvatemutase (EC 5.4.99.5), encoded by SLNWT_RS28205.
- H+ + Prephenate => H2O + CO2 + Phenylpyruvate in the cytosol. prephenate hydro-lyase (decarboxylating; phenylpyruvate-forming) (EC 4.2.1.51, 4.2.1.91), encoded by SLNWT_RS17300.
- Oxaloacetate + Pretyrosine <=> L-Aspartate + Prephenate in the cytosol. L-arogenate:2-oxoglutarate aminotransferase (EC 2.6.1.57, 2.6.1.78), encoded by SLNWT_RS17195.
- NH3 + Chorismate => H2O + Pyruvate + H+ + Anthranilate in the cytosol. chorismate pyruvate-lyase (amino-accepting; anthranilate-forming) (EC 4.1.3.27), encoded by SLNWT_RS26970.
- NADP + Shikimate <=> NADPH + H+ + 3-Dehydroshikimate in the cytosol. Shikimate:NADP+ 3-oxidoreductase (EC 1.1.1.25, 1.1.1.282), encoded by SLNWT_RS29740.
- H2O + Phosphoenolpyruvate + D-Erythrose4-phosphate => Phosphate + DAHP in the cytosol. Phosphoenolpyruvate:D-erythrose-4-phosphate C-(1-carboxyvinyl)transferase (phosphate hydrolysing, 2-carboxy-2-oxoethyl-forming) (EC 2.5.1.54, 4.1.2.15), encoded by SLNWT_RS26555.
- DAHP => Phosphate + 5-Dehydroquinate in the cytosol. 2-Dehydro-3-deoxy-D-arabino-heptonate 7-phosphate phosphate-lyase (cyclyzing) (EC 4.2.3.4), encoded by SLNWT_RS02750 and SLNWT_RS29755.
- 5-Dehydroquinate => H2O + 3-Dehydroshikimate in the cytosol. 3-Dehydroquinate hydro-lyase (EC 4.2.1.10), encoded by SLNWT_RS27375.
- NAD + Pretyrosine => NADH + CO2 + L-Tyrosine in the cytosol. L-arogenate:NAD+ oxidoreductase (EC 1.3.1.43, 1.3.1.79), encoded by SLNWT_RS00550 and SLNWT_RS28210.

Genes: SLNWT_RS27005, SLNWT_RS27000, SLNWT_RS00550, SLNWT_RS28210, SLNWT_RS29750, SLNWT_RS02750, SLNWT_RS29755, SLNWT_RS26970, SLNWT_RS28205, SLNWT_RS29740, SLNWT_RS17300, SLNWT_RS29745, SLNWT_RS17195, SLNWT_RS26415, SLNWT_RS09685, SLNWT_RS14990, SLNWT_RS27375, SLNWT_RS26555, SLNWT_RS26990